One subsystem of SRR9206104.asm1 (Gibbons-Lab/2021_microbiome_course_data), a genome-scale metabolic model of an organism or community that the file does not name: 5 reactions and 1 gene.
The model file names no subsystems; reactions are grouped by the subsystem or pathway that their identifiers have in BiGG, VMH, KEGG or MetaCyc, so a group may be only a fragment of its pathway.

- Choline sulfate + H2O → Choline + H+ + Sulfate in the cytosol. CHOLINE-SULFATASE-RXN (EC 3.1.6.6), encoded by k141_423_8.
- L-Carnitine + Nicotinamide adenine dinucleotide → 3 dehydrocarnitine + H+ + Nicotinamide adenine dinucleotide - reduced in the cytosol. Carnitine 3 dehydrogenase, no gene assigned.
- 3 dehydrocarnitine + Succinyl-CoA → 3 dehydrocarnitine coenzyme A + Succinate in the cytosol. 3 oxoacid CoA transferase  Succinyl CoA dehydrocarnitine, no gene assigned.
- Coenzyme A + 3 dehydrocarnitine coenzyme A ⇌ Acetyl-CoA + Glycine betaine coenzyme A in the cytosol. Glycine betaine CoA C acetyltransferase, no gene assigned.
- Glycine betaine coenzyme A + H2O → Coenzyme A + Glycine betaine + H+ in the cytosol. Glycine betaine CoA thioesterase, no gene assigned.

Subsystem: Alternate Carbon and Nitrogen source, Amines and Polyamines Metabolism